Cardiolipin Biosynthesis CL(12:0/i-13:0/i-14:0/i-14:0) (SMP0620295)

Organism: Rattus norvegicus
Category: Metabolite Pathway / Metabolic
Propagated by homology from SMP0193400

Description:
Cardiolipin (CL) is an important component of the inner mitochondrial membrane where it constitutes about 20% of the total lipid composition. It is essential for the optimal function of numerous enzymes that are involved in mitochondrial energy metabolism (Wikipedia). Cardiolipin biosynthesis occurs mainly in the mitochondria, but there also exists an alternative synthesis route for CDP-diacylglycerol that takes place in the endoplasmic reticulum. This second route may supplement this pathway. All membrane-localized enzymes are coloured dark green in the image. First, dihydroxyacetone phosphate (or glycerone phosphate) from glycolysis is used by the cytosolic enzyme glycerol-3-phosphate dehydrogenase [NAD(+)] to synthesize sn-glycerol 3-phosphate. Second, the mitochondrial outer membrane enzyme glycerol-3-phosphate acyltransferase esterifies an acyl-group to the sn-1 position of sn-glycerol 3-phosphate to form 1-acyl-sn-glycerol 3-phosphate (lysophosphatidic acid or LPA). Third, the enzyme 1-acyl-sn-glycerol-3-phosphate acyltransferase converts LPA into phosphatidic acid (PA or 1,2-diacyl-sn-glycerol 3-phosphate) by esterifying an acyl-group to the sn-2 position of the glycerol backbone. PA is then transferred to the inner mitochondrial membrane to continue cardiolipin synthesis. Fourth, magnesium-dependent phosphatidate cytidylyltransferase catalyzes the conversion of PA into CDP-diacylglycerol. Fifth, CDP-diacylglycerol--glycerol-3-phosphate 3-phosphatidyltransferase synthesizes phosphatidylglycerophosphate (PGP). Sixth, phosphatidylglycerophosphatase and protein-tyrosine phosphatase dephosphorylates PGP to form phosphatidylglycerol (PG). Last, cardiolipin synthase catalyzes the synthesis of cardiolipin by transferring a phosphatidyl group from a second CDP-diacylglycerol to PG. It requires a divalent metal cation cofactor.

References:
PMID 15057822, PMID 22673903, PMID 15489334, PMID 15632090